Thiamine metabolism in Yarrowia lipolytica
Subsystem of v4.1.2 (JBiaggi/GECKO), a genome-scale metabolic model of Yarrowia lipolytica. It holds 14 reactions and 7 genes.

1. acid phosphatase (secreted) (y000116), EC 3.1.3.2
   1.26682 prot_Q6CCS5 [cytoplasm] + FMN [extracellular] + H2O [extracellular] => phosphate [extracellular] + riboflavin [extracellular]
   Genes: YALI0C06930g
   Evidence: PMID 13405892
   KEGG R00548
   Note: Reaction curated in iYali4.0

2. adenylate kinase (y000148), EC 2.7.4.3
   0.00872307 prot_Q6CG57 + AMP + ATP => 2 ADP  (cytoplasm)
   Genes: YALI0B00704g
   KEGG R00127
   Note: Reaction included due to bidirectional BLAST with S. cerevisiae gene, added by getModelFromHomology

3. adenylate kinase (y000149), EC 2.7.4.10
   0.0605176 prot_Q6C0A1 [cytoplasm] + AMP [mitochondrion] + ATP [mitochondrion] => 2 ADP [mitochondrion]
   Genes: YALI0F26521g
   KEGG R00127
   Note: Reaction included due to orthology and bidirectional BLAST with S. cerevisiae gene, added by getModelFromHomology

4. adenylate kinase (GTP) (y000150), EC 2.7.4.10
   0.0605176 prot_Q6C0A1 [cytoplasm] + AMP [mitochondrion] + GTP [mitochondrion] => ADP [mitochondrion] + GDP [mitochondrion]
   Genes: YALI0F26521g
   Note: Reaction included due to orthology and bidirectional BLAST with S. cerevisiae gene, added by getModelFromHomology

5. adenylate kinase (GTP) (reversible) (y000150_REV), EC 2.7.4.10
   0.0605176 prot_Q6C0A1 [cytoplasm] + ADP [mitochondrion] + GDP [mitochondrion] => AMP [mitochondrion] + GTP [mitochondrion]
   Genes: YALI0F26521g
   Note: Reaction included due to orthology and bidirectional BLAST with S. cerevisiae gene, added by getModelFromHomology

6. alkaline phosphatase (dihydroneopterin) (y000188), EC 3.1.3.1, 3.1.3.54, 3.1.7.6
   0.000606272 prot_Q6C1F6 + 7,8-dihydroneopterin 3'-triphosphate + 3 H2O => 7,8-dihydroneopterin + 2 H+ + 3 phosphate  (cytoplasm)
   Genes: YALI0F16709g
   KEGG R04620
   Note: Reaction included due to orthology and bidirectional BLAST with S. cerevisiae gene, added by getModelFromHomology

7. hydroxyethylthiazole kinase (y000556), EC 2.5.1.3, 2.7.1.50
   3.63649 prot_Q6CBT9 + 5-(2-hydroxyethyl)-4-methylthiazole + ATP => 4-methyl-5-(2-phosphonooxyethyl)thiazole + ADP + H+  (cytoplasm)
   Genes: YALI0C15554g
   KEGG R04448
   Note: Reaction included due to orthology with S. cerevisiae gene, added by getModelFromHomology

8. thiamine-phosphate diphosphorylase (y001036), EC 2.5.1.3, 2.7.1.50
   3.63649 prot_Q6CBT9 + 4-amino-2-methyl-5-diphosphomethylpyrimidine + 4-methyl-5-(2-phosphonooxyethyl)thiazole + H+ => diphosphate + TMP  (cytoplasm)
   Genes: YALI0C15554g
   KEGG R03223
   Note: Reaction included due to orthology with S. cerevisiae gene, added by getModelFromHomology

9. hydroxymethylpyrimidine kinase (ATP) (y000561), EC 2.7.1.49, 2.7.4.7
   36.3482 prot_Q6C731 + 4-amino-5-hydroxymethyl-2-methylpyrimidine + ATP => 4-amino-2-methyl-5-phosphomethylpyrimidine + ADP + H+  (cytoplasm)
   Genes: YALI0E04224g
   KEGG R03471
   Note: Reaction included due to orthology with S. cerevisiae gene, added by getModelFromHomology

10. phosphomethylpyrimidine kinase (y000903), EC 2.7.1.49, 2.7.4.7
   36.3482 prot_Q6C731 + 4-amino-2-methyl-5-phosphomethylpyrimidine + ATP => 4-amino-2-methyl-5-diphosphomethylpyrimidine + ADP  (cytoplasm)
   Genes: YALI0E04224g
   Evidence: PMID 10383756
   KEGG R04509
   Note: Reaction included due to orthology with S. cerevisiae gene, added by getModelFromHomology

11. thiamin diphosphatase (y001032), EC 3.1.3.2
   1.23986 prot_Q6CCS5 [cytoplasm] + 2 H2O [extracellular] + TDP [extracellular] => H+ [extracellular] + 2 phosphate [extracellular] + thiamine [extracellular]
   Genes: YALI0C06930g
   Note: Reaction curated in iYali4.0

12. thiamin phosphatase (y001033), EC 3.1.3.2
   1.23986 prot_Q6CCS5 [cytoplasm] + H2O [extracellular] + TMP [extracellular] => phosphate [extracellular] + thiamine [extracellular]
   Genes: YALI0C06930g
   KEGG R02135
   Note: Reaction curated in iYali4.0

13. thiamine diphosphokinase (y001034), EC 2.7.6.2
   113.498 prot_Q6C536 + ATP + thiamine => AMP + H+ + TDP  (cytoplasm)
   Genes: YALI0E21351g
   KEGG R00619
   Note: Reaction included due to orthology with S. cerevisiae gene, added by getModelFromHomology

14. thiamine-diphosphate kinase (y001035), EC 2.7.6.2
   113.498 prot_Q6C536 + ATP + TDP => ADP + TTP  (cytoplasm)
   Genes: YALI0E21351g
   KEGG R00616
   Note: Reaction included due to orthology with S. cerevisiae gene, added by getModelFromHomology

Genes: YALI0C06930g, YALI0B00704g, YALI0F26521g, YALI0F16709g, YALI0C15554g, YALI0E04224g, YALI0E21351g